One subsystem of Path2Models BMID000000141801, a genome-scale metabolic model of Bordetella avium (strain 197N): 14 reactions and 20 genes.
The model assigns no subsystems; reactions are grouped by the KEGG pathway of their KEGG reaction, so a group may be only a fragment of its pathway. Arrows are two-way because the pipeline did not curate directions.

reaction | equation | compartment | EC | gene rule | PMID
UDP-N-acetylmuramoyl-L-alanyl-D-glutamyl-meso-2,6-diaminoheptanedioate:D-alanyl-D-alanine ligase(ADP-forming) | H(+) + UDP-N-acetylmuramoyl-L-alanyl-D-glutamyl-6-carboxy-L-lysyl-D-alanyl-D-alanine + ADP + phosphate <=> UDP-N-acetylmuramoyl-L-alanyl-D-gamma-glutamyl-meso-2,6-diaminoheptanedioate(4-) + ATP + D-alanyl-D-alanine | intracellular | 6.3.2.10, 6.3.2.15 | BAV2883 or MetaCyc_GCKI_2949_MONOMER | -
D-alanine:D-alanine ligase (ADP-forming) | H(+) + D-alanyl-D-alanine + ADP + phosphate <=> 2 D-alanine zwitterion + ATP | intracellular | 6.3.2.4 | BAV2877 or MetaCyc_GCKI_2943_MONOMER | -
UDP-N-acetylmuramoyl-L-alanyl-D-glutamyl-L-lysine:alanyl-D-alanine ligase (ADP-forming) | H(+) + ADP + UDP-N-acetyl-alpha-D-muramoyl-L-alanyl-gamma-D-glutamyl-L-lysyl-D-alanyl-D-alanine + phosphate <=> ATP + D-alanyl-D-alanine + UDP-N-acetylmuramoyl-L-alanyl-D-gamma-glutamyl-L-lysine(3-) | intracellular | 6.3.2.10 | BAV2883 | -
UDP-N-acetylmuramoyl-L-alanyl-D-glutamate:(L)-meso-2,6-diaminoheptanedioate gamma-ligase (ADP-forming) | H(+) + UDP-N-acetylmuramoyl-L-alanyl-D-gamma-glutamyl-meso-2,6-diaminoheptanedioate(4-) + ADP + phosphate <=> ATP + meso-2,6-diaminopimelic acid dizwitterion + UDP-N-acetylmuramoyl-L-alanyl-D-glutamate(4-) | intracellular | 6.3.2.13 | BAV2883 or MetaCyc_GCKI_2949_MONOMER | -
UDP-N-acetylmuramoyl-L-alanine:D-glutamate ligase(ADP-forming) | H(+) + ADP + phosphate + UDP-N-acetylmuramoyl-L-alanyl-D-glutamate(4-) <=> UDP-N-acetylmuramoyl-L-alaninate(3-) + ATP + D-glutamate | intracellular | 6.3.2.9 | BAV2881 or MetaCyc_GCKI_2947_MONOMER | -
UDP-N-acetylmuramate:L-alanine ligase (ADP-forming) | H(+) + UDP-N-acetylmuramoyl-L-alaninate(3-) + ADP + phosphate <=> ATP + L-alanine zwitterion + UDP-N-acetyl-alpha-D-muramate | intracellular | 6.3.2.8 | BAV2878 or MetaCyc_GCKI_2944_MONOMER | -
UDP-N-acetylmuramate:NADP+ oxidoreductase | H(+) + NADH(2-) + UDP-N-acetyl-3-O-(1-carboxylatovinyl)-alpha-D-glucosamine <=> UDP-N-acetyl-alpha-D-muramate + NAD(+) | intracellular | 1.1.1.158 | BAV2727 | -
UDP-N-acetylmuramate:NADP+ oxidoreductase | H(+) + UDP-N-acetyl-3-O-(1-carboxylatovinyl)-alpha-D-glucosamine + NADPH <=> NADP(+) + UDP-N-acetyl-alpha-D-muramate | intracellular | 1.1.1.158 | BAV2727 or MetaCyc_GCKI_2789_MONOMER | -
undecaprenyl-diphosphate phosphohydrolase | H2O + Undecaprenyl diphosphate <=> H(+) + ditrans,octacis-undecaprenyl phosphate + phosphate | intracellular | 3.6.1.27 | BAV2566 or MetaCyc_GCKI_2623_MONOMER | -
UDPMurAc(oyl-L-Ala-D-gamma-Glu-L-Lys-D-Ala-D-Ala):undecaprenyl-phosphate phospho-N-acetylmuramoyl-pentapeptide-transferase | undecaprenyldiphosphonato-N-acetylmuramoyl-L-alanyl-D-gamma-glutamyl-L-lysyl-D-alanyl-D-alanine + UMP(2-) <=> UDP-N-acetyl-alpha-D-muramoyl-L-alanyl-gamma-D-glutamyl-L-lysyl-D-alanyl-D-alanine + ditrans,octacis-undecaprenyl phosphate | intracellular | 2.7.8.13 | BAV2882 | -
UDP-N-acetylmuramoyl-L-alanyl-gamma-D-glutamyl-meso-2,6-diaminopimeloyl-D-alanyl-D-alanine:undecaprenyl-phosphate phospho-N-acetylmuramoyl-pentapeptide-transferase | UDP-N-acetylmuramoyl-L-alanyl-D-glutamyl-6-carboxy-L-lysyl-D-alanyl-D-alanine + ditrans,octacis-undecaprenyl phosphate <=> N-acetylmuramoyl-L-alanyl-D-glutamyl-meso-2,6-diaminopimelyl-D-alanyl-D-alanine-diphosphoundecaprenol + UMP(2-) | intracellular | 2.7.8.13 | BAV2882 or MetaCyc_GCKI_2948_MONOMER | -
UDP-N-acetyl-D-glucosamine:undecaprenyl-diphospho-N-acetylmuramoyl-L-alanyl-gamma-D-glutamyl-meso-2,6-diaminopimeloyl-D-alanyl-D-alanine 4-beta-N-acetylglucosaminlytransferase | H(+) + N-acetylmuramoyl-L-alanyl-D-glutamyl-meso-2,6-diaminopimelyl-D-alanyl-D-alanine-diphosphoundecaprenyl-N-acetylglucosamine + UDP <=> N-acetylmuramoyl-L-alanyl-D-glutamyl-meso-2,6-diaminopimelyl-D-alanyl-D-alanine-diphosphoundecaprenol + UDP-N-acetyl-alpha-D-glucosamine(2-) | intracellular | 2.4.1.227 | BAV2879 or MetaCyc_GCKI_2945_MONOMER | -
Phosphoenolpyruvate:UDP-N-acetyl-D-glucosamine 1-carboxyvinyl-transferase | UDP-N-acetyl-alpha-D-glucosamine(2-) + phosphoenolpyruvate <=> UDP-N-acetyl-3-O-(1-carboxylatovinyl)-alpha-D-glucosamine + phosphate | intracellular | 2.5.1.7 | BAV2009 or BAV3312 or MetaCyc_GCKI_2037_MONOMER or MetaCyc_GCKI_3389_MONOMER | -
UDP-N-acetyl-D-glucosamine:N-acetyl-alpha-D-muramyl(oyl-L-Ala-gamma-D-Glu-L-Lys-D-Ala-D-Ala)-diphosphoundecaprenol 4-beta-N-acetylglucosaminlytransferase | H(+) + undecaprenyldiphosphonato-N-acetyl-(N-acetylglucosaminyl)muramoyl-L-alanyl-gamma-D-glutamyl-L-lysyl-D-alanyl-D-alanine + UDP <=> undecaprenyldiphosphonato-N-acetylmuramoyl-L-alanyl-D-gamma-glutamyl-L-lysyl-D-alanyl-D-alanine + UDP-N-acetyl-alpha-D-glucosamine(2-) | intracellular | 2.4.1.227 | BAV2879 or MetaCyc_GCKI_2945_MONOMER | -

Genes: BAV2883, MetaCyc_GCKI_2949_MONOMER, BAV2878, MetaCyc_GCKI_2944_MONOMER, BAV2881, MetaCyc_GCKI_2947_MONOMER, BAV2877, MetaCyc_GCKI_2943_MONOMER, BAV2009, BAV3312, MetaCyc_GCKI_2037_MONOMER, MetaCyc_GCKI_3389_MONOMER, BAV2727, MetaCyc_GCKI_2789_MONOMER, BAV2566, MetaCyc_GCKI_2623_MONOMER, BAV2879, MetaCyc_GCKI_2945_MONOMER, BAV2882, MetaCyc_GCKI_2948_MONOMER

Subsystem: Peptidoglycan biosynthesis